iWV1213 (ModelSEED/ModelSEEDDatabase): Fatty acid biosynthesis
Organism: an organism or community that the file does not name
87 reactions and 21 genes.

reaction | equation | compartment | EC | gene rule | PMID
r793 | ATP + HCO3 + holo-[carboxylase] => ADP + phosphate + carboxybiotin-carboxyl-carrier protein | cytoplasm | 6.3.4.14 | MC109696 or MC104887 | -
r794 | ATP + acetyl-CoA + HCO3 => ADP + phosphate + malonyl-CoA | cytoplasm | 6.4.1.2 | MC109696 or MC104887 | -
r796 | malonyl-CoA + acyl-carrier protein => coenzyme A + malonyl-[acp] | cytoplasm | 2.3.1.39 | MC155850 | -
r798 | acetyl-[acp] + malonyl-[acp] => CO2 + acyl-carrier protein + 3-oxoacyl-[acp] | cytoplasm | 2.3.1.41 | MC72770 or MC183529 | -
r799 | NADPH + 3-oxoacyl-[acp] <=> NADP(+) + 3-hydroxybutyryl-[acp] | cytoplasm | 1.1.1.100 | MC155411 | -
r801 | 3-hydroxybutyryl-[acp] <=> H2O + trans-but-2-enoyl-[acp] | cytoplasm | 4.2.1.59 | MC72770 or MC183529 | -
r802 | NADH + trans-but-2-enoyl-[acp] <=> NAD(+) + butyryl-[acp] | cytoplasm | 1.3.1.9 | MC72770 or MC183529 | -
r805 | malonyl-[acp] + butyryl-[acp] => CO2 + acyl-carrier protein + 3-oxohexanoyl-[acp] | cytoplasm | 2.3.1.41 | MC72770 or MC183529 | -
r795 | acetyl-CoA + acyl-carrier protein => coenzyme A + acetyl-[acp] | cytoplasm | 2.3.1.38 | - | -
r833 | malonyl-[acp] + lauroyl-[acp] <=> CO2 + acyl-carrier protein + 3-oxomyristoyl-[acp] | cytoplasm | 2.3.1.41 | MC72770 or MC183529 | -
r838 | H2O + myristoyl-[acp] <=> acyl-carrier protein + myristate | cytoplasm | 3.1.2.14 | - | -
r846 | H2O + palmitoyl-[acp] <=> palmitate + acyl-carrier protein | cytoplasm | 3.1.2.14 | - | -
r857 | H2O + stearoyl-[acp] <=> stearate + acyl-carrier protein | cytoplasm | 3.1.2.14 | - | -
r847 | ATP + coenzyme A + palmitate => AMP + diphosphate + palmitoyl-CoA | cytoplasm | 6.2.1.3 | MC163725 or MC115564 or MC43750 or MC46183 or MC111062 or MC110043 or MC111525 or MC183101 or MC87170 | -
r858 | 2 NADPH + malonyl-CoA + palmitoyl-CoA => CO2 + 2 NADP(+) + coenzyme A + stearoyl-CoA | cytoplasm | 2.3.1.86 | MC72770 or MC183529 | -
r862 | NADH + oxygen + stearoyl-CoA => NAD(+) + 2 H2O + oleoyl-CoA | cytoplasm | 1.14.19.1 | MC156614 or MC186878 | -
r864 | NADH + oxygen + oleoyl-CoA => NAD(+) + 2 H2O + linolenoyl-CoA | cytoplasm | 1.14.19.6 | MC155268 | -
r866 | NADH + oxygen + linolenoyl-CoA => NAD(+) + 2 H2O + octadecatrienoyl-CoA | cytoplasm | 1.14.19.6 | MC155268 | -
r809 | NADH + trans-hex-2-enoyl-[acp] <=> NAD(+) + hexanoyl-[acp] | cytoplasm | 1.3.1.9 | MC72770 or MC183529 | -
r812 | malonyl-[acp] + hexanoyl-[acp] => CO2 + acyl-carrier protein + 3-oxooctanoyl-[acp] | cytoplasm | 2.3.1.41 | MC72770 or MC183529 | - Closed in the default model.
r813 | NADPH + 3-oxooctanoyl-[acp] <=> NADP(+) + 3-hydroxyoctanoyl-[acp] | cytoplasm | 1.1.1.100 | MC155411 | -
r815 | 3-hydroxyoctanoyl-[acp] <=> H2O + trans-oct-2-enoyl-[acp] | cytoplasm | 4.2.1.59 | MC72770 or MC183529 | -
r816 | NADH + trans-oct-2-enoyl-[acp] <=> NAD(+) + octanoyl-[acp] | cytoplasm | 1.3.1.9 | MC72770 or MC183529 | -
r819 | malonyl-[acp] + octanoyl-[acp] => CO2 + acyl-carrier protein + 3-oxodecanoyl-[acp] | cytoplasm | 2.3.1.41 | MC72770 or MC183529 | -
r820 | NADPH + 3-oxodecanoyl-[acp] <=> NADP(+) + 3-hydroxydecanoyl-[acp] | cytoplasm | 1.1.1.100 | MC155411 | -
r822 | 3-hydroxydecanoyl-[acp] <=> H2O + trans-dec-2-enoyl-[acp] | cytoplasm | 4.2.1.59 | MC72770 or MC183529 | -
r823 | NADH + trans-dec-2-enoyl-[acp] <=> NAD(+) + decanoyl-[acp] | cytoplasm | 1.3.1.9 | MC72770 or MC183529 | -
r826 | malonyl-[acp] + decanoyl-[acp] => CO2 + acyl-carrier protein + 3-oxolauroyl-[acp] | cytoplasm | 2.3.1.41 | MC72770 or MC183529 | -
r827 | NADPH + 3-oxolauroyl-[acp] <=> NADP(+) + 3-hydroxylauroyl-[acp] | cytoplasm | 1.1.1.100 | MC155411 | -
r829 | 3-hydroxylauroyl-[acp] <=> H2O + trans-dodec-2-enoyl-[acp] | cytoplasm | 4.2.1.59 | MC183529 or MC72770 | -
r830 | NADH + trans-dodec-2-enoyl-[acp] <=> NAD(+) + lauroyl-[acp] | cytoplasm | 1.3.1.9 | MC183529 or MC72770 | -
r837 | NADH + trans-tetradec-2-enoyl-[acp] <=> NAD(+) + myristoyl-[acp] | cytoplasm | 1.3.1.9 | MC183529 or MC72770 | -
r841 | malonyl-[acp] + myristoyl-[acp] => CO2 + acyl-carrier protein + 3-oxopalmitoyl-[acp] | cytoplasm | 2.3.1.41 | MC72770 or MC183529 | -
r842 | NADPH + 3-oxopalmitoyl-[acp] => NADP(+) + 3-hydroxypalmitoyl-[acp] | cytoplasm | 1.1.1.100 | MC155411 | -
r844 | 3-hydroxypalmitoyl-[acp] <=> H2O + trans-hexadec-2-enoyl-[acp] | cytoplasm | 4.2.1.59 | MC183529 or MC72770 | - Closed in the default model.
r845 | NADH + trans-hexadec-2-enoyl-[acp] <=> NAD(+) + palmitoyl-[acp] | cytoplasm | 1.3.1.9 | MC183529 or MC72770 | - Closed in the default model.
r852 | malonyl-[acp] + palmitoyl-[acp] => CO2 + acyl-carrier protein + 3-oxostearoyl-[acp] | cytoplasm | 2.3.1.41 | MC72770 or MC183529 | -
r853 | NADPH + 3-oxostearoyl-[acp] <=> NADP(+) + 3-hydroxystearoyl-[acp] | cytoplasm | 1.1.1.100 | MC155411 | -
r855 | 3-hydroxystearoyl-[acp] <=> H2O + trans-octadec-2-enoyl-[acp] | cytoplasm | 4.2.1.59 | MC183529 or MC72770 | -
r856 | NADH + trans-octadec-2-enoyl-[acp] <=> NAD(+) + stearoyl-[acp] | cytoplasm | 1.3.1.9 | MC183529 or MC72770 | -
r806 | NADPH + 3-oxohexanoyl-[acp] <=> NADP(+) + 3-hydroxyhexanoyl-[acp] | cytoplasm | 1.1.1.100 | MC155411 | -
r808 | 3-hydroxyhexanoyl-[acp] <=> H2O + trans-hex-2-enoyl-[acp] | cytoplasm | 4.2.1.59 | MC72770 or MC183529 | -
r834 | NADPH + 3-oxomyristoyl-[acp] <=> NADP(+) + 3-hydroxymyristoyl-[acp] | cytoplasm | 1.1.1.100 | MC155411 | -
r836 | 3-hydroxymyristoyl-[acp] <=> H2O + trans-tetradec-2-enoyl-[acp] | cytoplasm | 4.2.1.59 | MC183529 or MC72770 | -
r860 | NADH + oxygen + palmitoyl-CoA => NAD(+) + 2 H2O + hexadecenoyl-CoA | cytoplasm | 1.14.19.1 | MC156614 or MC186878 | -
r803 | 2 NADPH + acetyl-CoA + malonyl-CoA => CO2 + 2 NADP(+) + coenzyme A + butyryl-CoA | cytoplasm | 2.3.1.86 | MC72770 or MC183529 | -
r810 | 2 NADPH + malonyl-CoA + butyryl-CoA => CO2 + 2 NADP(+) + coenzyme A + hexanoyl-CoA | cytoplasm | 2.3.1.86 | MC72770 or MC183529 | -
r817 | 2 NADPH + malonyl-CoA + hexanoyl-CoA => CO2 + 2 NADP(+) + coenzyme A + octanoyl-CoA | cytoplasm | 2.3.1.86 | MC72770 or MC183529 | -
r824 | 2 NADPH + malonyl-CoA + octanoyl-CoA => CO2 + 2 NADP(+) + coenzyme A + decanoyl-CoA | cytoplasm | 2.3.1.86 | MC72770 or MC183529 | -
r831 | 2 NADPH + malonyl-CoA + decanoyl-CoA => CO2 + 2 NADP(+) + coenzyme A + lauroyl-CoA | cytoplasm | 2.3.1.86 | MC72770 or MC183529 | -
r839 | 2 NADPH + malonyl-CoA + lauroyl-CoA => CO2 + 2 NADP(+) + coenzyme A + myristoyl-CoA | cytoplasm | 2.3.1.86 | MC72770 or MC183529 | -
r850 | 2 NADPH + malonyl-CoA + myristoyl-CoA => CO2 + 2 NADP(+) + coenzyme A + palmitoyl-CoA | cytoplasm | 2.3.1.86 | MC72770 or MC183529 | -
r797 | malonyl-CoA + acyl-carrier protein => coenzyme A + malonyl-[acp] | mitochondrion | 2.3.1.39 | MC155850 | -
r800 | NADPH + 3-oxoacyl-[acp] <=> NADP(+) + 3-hydroxybutyryl-[acp] | mitochondrion | 1.1.1.100 | MC155411 or MC134408 | -
r807 | NADPH + 3-oxohexanoyl-[acp] <=> NADP(+) + 3-hydroxyhexanoyl-[acp] | mitochondrion | 1.1.1.100 | MC155411 or MC134408 | -
r814 | NADPH + 3-oxooctanoyl-[acp] <=> NADP(+) + 3-hydroxyoctanoyl-[acp] | mitochondrion | 1.1.1.100 | MC155411 or MC134408 | -
r821 | NADPH + 3-oxodecanoyl-[acp] <=> NADP(+) + 3-hydroxydecanoyl-[acp] | mitochondrion | 1.1.1.100 | MC155411 or MC134408 | -
r828 | NADPH + 3-oxolauroyl-[acp] <=> NADP(+) + 3-hydroxylauroyl-[acp] | mitochondrion | 1.1.1.100 | MC155411 or MC134408 | -
r835 | NADPH + 3-oxomyristoyl-[acp] <=> NADP(+) + 3-hydroxymyristoyl-[acp] | mitochondrion | 1.1.1.100 | MC155411 or MC134408 | -
r843 | NADPH + 3-oxopalmitoyl-[acp] <=> NADP(+) + 3-hydroxypalmitoyl-[acp] | mitochondrion | 1.1.1.100 | MC155411 or MC134408 | -
r854 | NADPH + 3-oxostearoyl-[acp] <=> NADP(+) + 3-hydroxystearoyl-[acp] | mitochondrion | 1.1.1.100 | MC155411 or MC134408 | -
r804 | acetyl-CoA + 2 NADPH + malonyl-CoA => coenzyme A + CO2 + 2 NADP(+) + butyryl-CoA | mitochondrion | 2.3.1.86 | MC72770 or MC183529 | -
r811 | 2 NADPH + malonyl-CoA + butyryl-CoA => coenzyme A + CO2 + 2 NADP(+) + hexanoyl-CoA | mitochondrion | 2.3.1.86 | MC72770 or MC183529 | -
r818 | 2 NADPH + malonyl-CoA + hexanoyl-CoA => coenzyme A + CO2 + 2 NADP(+) + octanoyl-CoA | mitochondrion | 2.3.1.86 | MC72770 or MC183529 | -
r825 | 2 NADPH + malonyl-CoA + octanoyl-CoA => coenzyme A + CO2 + 2 NADP(+) + decanoyl-CoA | mitochondrion | 2.3.1.86 | MC72770 or MC183529 | -
r832 | 2 NADPH + malonyl-CoA + decanoyl-CoA => coenzyme A + CO2 + 2 NADP(+) + lauroyl-CoA | mitochondrion | 2.3.1.86 | MC72770 or MC183529 | -
r840 | 2 NADPH + malonyl-CoA + lauroyl-CoA => coenzyme A + CO2 + 2 NADP(+) + myristoyl-CoA | mitochondrion | 2.3.1.86 | MC72770 or MC183529 | -
r851 | 2 NADPH + malonyl-CoA + myristoyl-CoA => coenzyme A + CO2 + 2 NADP(+) + palmitoyl-CoA | mitochondrion | 2.3.1.86 | MC72770 or MC183529 | -
r859 | 2 NADPH + palmitoyl-CoA + malonyl-CoA => coenzyme A + CO2 + 2 NADP(+) + stearoyl-CoA | mitochondrion | 2.3.1.86 | MC72770 or MC183529 | -
r848 | coenzyme A + ATP + palmitate => diphosphate + AMP + palmitoyl-CoA | mitochondrion | 6.2.1.3 | MC163725 or MC111525 or MC187057 | -
r849 | ATP + coenzyme A + palmitate => AMP + diphosphate + palmitoyl-CoA | periplasm | 6.2.1.3 | MC115038 | -
r861 | oxygen + NADH + palmitoyl-CoA => 2 H2O + NAD(+) + hexadecenoyl-CoA | periplasm | 1.14.19.1 | MC156614 or MC186878 | -
r863 | oxygen + NADH + stearoyl-CoA => 2 H2O + NAD(+) + oleoyl-CoA | periplasm | 1.14.19.1 | MC156614 or MC186878 | -
r865 | oxygen + NADH + oleoyl-CoA => 2 H2O + NAD(+) + linolenoyl-CoA | periplasm | 1.14.19.6 | MC155268 | -
r867 | oxygen + NADH + linolenoyl-CoA => 2 H2O + NAD(+) + octadecatrienoyl-CoA | periplasm | 1.14.19.6 | MC155268 | -
r868 | ATP + coenzyme A + hexadecenoate => AMP + diphosphate + hexadecenoyl-CoA | cytoplasm | 6.2.1.3 | MC163725 or MC115564 or MC43750 or MC46183 or MC111062 or MC110043 or MC111525 or MC183101 or MC87170 | -
r869 | coenzyme A + ATP + hexadecenoate => diphosphate + AMP + hexadecenoyl-CoA | mitochondrion | 6.2.1.3 | MC163725 or MC111525 or MC187057 | -
r870 | ATP + coenzyme A + hexadecenoate => AMP + diphosphate + hexadecenoyl-CoA | periplasm | 6.2.1.3 | MC115038 | -
r871 | ATP + coenzyme A + oleic acid => AMP + diphosphate + oleoyl-CoA | cytoplasm | 6.2.1.3 | MC163725 or MC115564 or MC43750 or MC46183 or MC111062 or MC110043 or MC111525 or MC183101 or MC87170 | -
r872 | coenzyme A + ATP + oleic acid => diphosphate + AMP + oleoyl-CoA | mitochondrion | 6.2.1.3 | MC163725 or MC111525 or MC187057 | -
r873 | ATP + coenzyme A + oleic acid => AMP + diphosphate + oleoyl-CoA | periplasm | 6.2.1.3 | MC115038 | -
r874 | ATP + coenzyme A + linoleate => AMP + diphosphate + linolenoyl-CoA | cytoplasm | 6.2.1.3 | MC163725 or MC115564 or MC43750 or MC46183 or MC111062 or MC110043 or MC111525 or MC183101 or MC87170 | -
r875 | coenzyme A + ATP + linoleate => diphosphate + AMP + linolenoyl-CoA | mitochondrion | 6.2.1.3 | MC163725 or MC111525 or MC187057 | -
r876 | ATP + coenzyme A + linoleate => AMP + diphosphate + linolenoyl-CoA | periplasm | 6.2.1.3 | MC115038 | -
r877 | ATP + coenzyme A + octadecatrienoic acid => AMP + diphosphate + octadecatrienoyl-CoA | cytoplasm | 6.2.1.3 | MC163725 or MC115564 or MC43750 or MC46183 or MC111062 or MC110043 or MC111525 or MC183101 or MC87170 | -
r878 | coenzyme A + ATP + octadecatrienoic acid => diphosphate + AMP + octadecatrienoyl-CoA | mitochondrion | 6.2.1.3 | MC163725 or MC111525 or MC187057 | -
r879 | ATP + coenzyme A + octadecatrienoic acid => AMP + diphosphate + octadecatrienoyl-CoA | periplasm | 6.2.1.3 | MC115038 | -